iCBI665_v2 (TrinhLab/ctherm-gem): Tyrosine, Tryptophan, and Phenylalanine Metabolism
Organism: an organism or community that the file does not name
13 reactions and 20 genes.
The model file names no subsystems; reactions are grouped by the subsystem or pathway that their identifiers have in BiGG, VMH, KEGG or MetaCyc, so a group may be only a fragment of its pathway.

1. L Phenylalanine 2 oxoglutarate aminotransferase, EC 2.6.1.1, 2.6.1.5, 2.6.1.57
   2-Oxoglutarate + L-Phenylalanine ⇌ L-Glutamate + Phenylpyruvate  (cytosol_0)
   Genes: CLO1313_RS07420_CDS_1 or CLO1313_RS09395_CDS_1 or CLO1313_RS01930_CDS_1 or CLO1313_RS08370_CDS_1 or CLO1313_RS02140_CDS_1 or CLO1313_RS08165_CDS_1

2. L tyrosine 2 oxoglutarate aminotransferase, EC 2.6.1.1, 2.6.1.5, 2.6.1.57
   2-Oxoglutarate + L-Tyrosine ⇌ L-Glutamate + p-hydroxyphenylpyruvate  (cytosol_0)
   Genes: CLO1313_RS07420_CDS_1 or CLO1313_RS09395_CDS_1 or CLO1313_RS01930_CDS_1 or CLO1313_RS08370_CDS_1 or CLO1313_RS02140_CDS_1 or CLO1313_RS08165_CDS_1

3. Chorismate pyruvate lyase amino accepting, EC 4.1.3.27
   L-Glutamine + Chorismate → Pyruvate + L-Glutamate + H+ + Anthranilate  (cytosol_0)
   Genes: CLO1313_RS06820_CDS_1

4. N 5 Phospho D ribosylanthranilate pyrophosphate phosphoribosyl transferase, EC 2.4.2.18
   Anthranilate + PRPP → PPi + H+ + N-5-phosphoribosyl-anthranilate  (cytosol_0)
   Genes: CLO1313_RS06825_CDS_1

5. Chorismate pyruvatemutase, EC 5.4.99.5
   Chorismate → Prephenate  (cytosol_0)
   Genes: CLO1313_RS07640_CDS_1 or CLO1313_RS04470_CDS_1

6. prephenate hydro lyase decarboxylating phenylpyruvate forming, EC 4.2.1.51, 4.2.1.91
   H+ + Prephenate → H2O + CO2 + Phenylpyruvate  (cytosol_0)
   Genes: CLO1313_RS14905_CDS_1

7. Prephenate NAD plus oxidoreductasedecarboxylating, EC 1.3.1.12
   NAD + Prephenate → NADH + CO2 + p-hydroxyphenylpyruvate  (cytosol_0)
   Genes: CLO1313_RS12510_CDS_1

8. 2 Dehydro 3 deoxy D arabino heptonate 7 phosphate phosphate lyase cyclyzing, EC 4.2.3.4
   DAHP → Phosphate + 5-Dehydroquinate  (cytosol_0)
   Genes: CLO1313_RS07260_CDS_1

9. L quinate NAD plus 3 oxidoreductase, EC 1.1.1.24, 1.1.1.282
   NADH + H+ + 5-Dehydroquinate → NAD + Quinate  (cytosol_0)
   Genes: CLO1313_RS06920_CDS_1

10. Phosphoenolpyruvate 3 phosphoshikimate 5 O 1 carboxyvinyl transferase, EC 2.5.1.19
   Phosphoenolpyruvate + 3-phosphoshikimate → Phosphate + 5-O--1-Carboxyvinyl-3-phosphoshikimate  (cytosol_0)
   Genes: CLO1313_RS03255_CDS_1 or CLO1313_RS12515_CDS_1

11. 1 2 Carboxyphenylamino 1 deoxy D ribulose 5 phosphate carboxy lyasecyclizing, EC 4.1.1.48
   H+ + 1-(2-carboxyphenylamino)-1-deoxyribulose 5-phosphate → H2O + CO2 + Indoleglycerol phosphate  (cytosol_0)
   Genes: CLO1313_RS06830_CDS_1

12. 1S 2R 1 C indol 3 ylglycerol 3 phosphate D glyceraldehyde 3 phosphate lyase, EC 4.1.2.8, 4.2.1.20
   Indoleglycerol phosphate → Glyceraldehyde3-phosphate + indol  (cytosol_0)
   Genes: CLO1313_RS04305_CDS_1 or CLO1313_RS04300_CDS_1 or CLO1313_RS05330_CDS_1

13. L serine hydro lyase adding indole L tryptophan forming, EC 4.2.1.122, 4.2.1.20
   L-Serine + indol → H2O + L-Tryptophan  (cytosol_0)
   Genes: CLO1313_RS04305_CDS_1 or CLO1313_RS04300_CDS_1 or CLO1313_RS05330_CDS_1

Genes: CLO1313_RS04305_CDS_1, CLO1313_RS04300_CDS_1, CLO1313_RS05330_CDS_1, CLO1313_RS07420_CDS_1, CLO1313_RS09395_CDS_1, CLO1313_RS01930_CDS_1, CLO1313_RS08370_CDS_1, CLO1313_RS02140_CDS_1, CLO1313_RS08165_CDS_1, CLO1313_RS06820_CDS_1, CLO1313_RS06825_CDS_1, CLO1313_RS14905_CDS_1, CLO1313_RS07640_CDS_1, CLO1313_RS04470_CDS_1, CLO1313_RS12510_CDS_1, CLO1313_RS06920_CDS_1, CLO1313_RS07260_CDS_1, CLO1313_RS03255_CDS_1, CLO1313_RS12515_CDS_1, CLO1313_RS06830_CDS_1